AGORA2 Escherichia coli HM605: Pentose and glucuronate interconversions
Organism: Escherichia coli HM605
29 reactions and 56 genes.

1. 2-dehydro-3-deoxy-D-pentonate aldolase (2DDPENGAL)
   2-Dehydro-3-deoxy-L-pentonate <=> glycolaldehyde + Pyruvate  (cytosol)
   Genes: WP_001116472.1 or WP_001198717.1

2. 2-Dehydro-3-deoxy-D-fuconate glycolaldehyde (DHDOFGA)
   2-Dehydro-3-deoxy-D-fuconate <=> (R)-lactaldehyde + Pyruvate  (cytosol)
   Genes: WP_001198717.1 or WP_001116472.1

3. lacaldehyde reductase (R-propane-1,2-diol forming) (LCARR), EC 1.1.1.77
   proton + (R)-lactaldehyde + Nicotinamide adenine dinucleotide - reduced <=> (R)-propane-1,2-diol + Nicotinamide adenine dinucleotide  (cytosol)
   Genes: WP_001363011.1 or ECHM_RS16465
   MetaNetX MNXR30684

4. arabinose-5-phosphate isomerase (A5PISO), EC 5.3.1.13
   D-ribulose 5-phosphate(2-) <=> D-Arabinose 5-phosphate  (cytosol)
   Genes: (ECHM_RS16255 or ECHM_RS13965 or ECHM_RS15255) or ECHM_RS16105
   MetaNetX MNXR300

5. ATP:D-arabinose 5-phosphotransferase (ARABDPT)
   D-Arabinose + ATP <=> ADP + D-Arabinose 5-phosphate + proton  (cytosol)
   Genes: ECHM_RS11385 or ECHM_RS10610
   MetaNetX MNXR8073

6. altronate hydrolase (ALTRH), EC 4.2.1.7
   D-Altronate => 2-Dehydro-3-deoxy-D-gluconate + Water  (cytosol)
   Genes: ECHM_RS07825 or ECHM_RS14440 or WP_001199373.1
   MetaNetX MNXR686

7. 2-dehydro-3-deoxygluconokinase (DDGLK), EC 2.7.1.178, 2.7.1.45
   2-Dehydro-3-deoxy-D-gluconate + ATP => 2-Dehydro-3-deoxy-D-gluconate 6-phosphate + ADP + proton  (cytosol)
   Genes: ECHM_RS12265

8. 2-deoxy-D-gluconate 3-dehydrogenase (DGC3D2)
   2-Dehydro-3-deoxy-D-gluconate + Nicotinamide adenine dinucleotide <=> 2,5-Diketo-3-deoxy-D-gluconate + proton + Nicotinamide adenine dinucleotide - reduced  (cytosol)
   Genes: ECHM_RS16110 or WP_000603518.1

9. L-arabinose isomerase (ARAI), EC 5.3.1.4
   L-arabinose <=> L-Ribulose  (cytosol)
   Genes: (ECHM_RS06370 or WP_000151734.1) or (ECHM_RS20640 or ECHM_RS22975 or WP_001170646.1)
   MetaNetX MNXR5440

10. 2-deoxy-D-gluconate 3-dehydrogenase (DOGDH)
   2-Deoxy-D-gluconate + Nicotinamide adenine dinucleotide <=> 3-Dehydro-2-deoxy-D-gluconate + proton + Nicotinamide adenine dinucleotide - reduced  (cytosol)
   Genes: ECHM_RS16110 or WP_000603518.1

11. D ribose aldose ketose isomerase (DRIBI)
   D-ribose <=> D-ribulose  (cytosol)
   Genes: ECHM_RS24255
   MetaNetX MNXR71594

12. L-Galactono-1,4-lactone:oxygen 3-oxidoreductase (GLACOR)
   L-Galactono-1,4-lactone + O2 <=> L-ascorbate + Hydrogen peroxide + proton  (cytosol)
   Genes: WP_000853959.1

13. D-Galactono-1,4-lactone hydroxyacylhydrolase (GLHAH)
   gamma-D-Galactonolactone + Water <=> D-Galactonate + proton  (cytosol)
   Genes: WP_000635525.1

14. ATP:D-galacturonate 1-phosphotransferase (GLRNTPT)
   ATP + D-Galacturonate <=> ADP + D-Galacturonate 1-phosphate  (cytosol)
   Genes: WP_001295424.1

15. glucuronate isomerase (D-glucuronate) (GUI1), EC 5.3.1.12
   D-glucuronate <=> D-Fructuronate  (cytosol)
   Genes: ECHM_RS14435 or WP_000187442.1
   MetaNetX MNXR2849

16. Mannonate oxidoreductase (MANAO), EC 1.1.1.57
   D-Mannonate + Nicotinamide adenine dinucleotide <=> D-Fructuronate + proton + Nicotinamide adenine dinucleotide - reduced  (cytosol)
   Genes: (WP_000526706.1 or ECHM_RS23155 or ECHM_RS14865 or WP_001332203.1 or ECHM_RS07390) or (WP_000208194.1 or WP_001331680.1)
   MetaNetX MNXR3421

17. glucuronate isomerase (D-galacturonate) (GUI2), EC 5.3.1.12
   D-Galacturonate <=> D-Tagaturonate  (cytosol)
   Genes: ECHM_RS14435 or WP_000187442.1
   MetaNetX MNXR84894

18. tagaturonate reductase (TAGURr), EC 1.1.1.58
   D-Altronate + Nicotinamide adenine dinucleotide <=> proton + Nicotinamide adenine dinucleotide - reduced + D-Tagaturonate  (cytosol)
   Genes: ECHM_RS23285 or WP_000854637.1
   MetaNetX MNXR4977

19. 3-keto-L-gulonate 6-phosphate decarboxylase (KG6PDC), EC 4.1.1.85
   3-keto-L-gulonate-6-phosphate + proton => Carbon dioxide + L-Xylulose 5-phosphate  (cytosol)
   Genes: ECHM_RS08210
   MetaNetX MNXR3177

20. L-ribulose-5-phosphate 3-epimerase (RB5PE), EC 5.1.3.22, 5.-.-.-
   L-Ribulose 5-phosphate <=> L-Xylulose 5-phosphate  (cytosol)
   Genes: 752789.3.1609_37.peg or 752789.3.2598_38.peg
   MetaNetX MNXR5347

21. D-mannonate hydrolyase (MNNH), EC 4.2.1.8
   D-Mannonate => 2-Dehydro-3-deoxy-D-gluconate + Water  (cytosol)
   Genes: WP_000438582.1 or ECHM_RS07395
   MetaNetX MNXR3617

22. ATP:D-ribulose-5-phosphate 1-phosphotransferase (PRKIN), EC 2.7.1.19
   ATP + D-ribulose 5-phosphate(2-) <=> ADP + proton + D-Ribulose 1,5-bisphosphate  (cytosol)
   Genes: WP_001274684.1 or (ECHM_RS06745 or ECHM_RS09440)
   MetaNetX MNXR8268

23. L-ribulose-phosphate 4-epimerase (RBP4E), EC 5.1.3.4
   L-Ribulose 5-phosphate <=> D-xylulose 5-phosphate(2-)  (cytosol)
   Genes: WP_000888700.1 or ECHM_RS06375 or WP_000893156.1
   MetaNetX MNXR4588

24. Rhamnulokinase (RMK2), EC 2.7.1.5
   ATP + L-xylulose <=> ADP + proton + L-Xylulose 1-phosphate  (cytosol)
   Genes: ECHM_RS10275 or WP_000144110.1
   MetaNetX MNXR73818

25. UDP-glucose 4,6-hydro-lyase (UDP-4-dehydro-6-deoxy-D-glucose-forming) (UDPG46HL)
   UDPglucose <=> Water + UDP-4-dehydro-6-deoxy-D-glucose  (cytosol)
   Genes: ECHM_RS07395 or WP_000438582.1

26. UDPglucoseNAD+ oxidoreductase (UDPGDr), EC 1.1.1.22
   Water + 2 Nicotinamide adenine dinucleotide + UDPglucose <=> 3 proton + 2 Nicotinamide adenine dinucleotide - reduced + UDP-D-glucuronate  (cytosol)
   Genes: ECHM_RS20740 or WP_000704860.1
   MetaNetX MNXR70030

27. xylose isomerase (XYLI1), EC 5.3.1.5
   aldehydo-D-xylose <=> D-xylulose  (cytosol)
   Genes: (WP_001149592.1 or ECHM_RS12035) or (WP_000789976.1 or ECHM_RS09610)
   MetaNetX MNXR93714

28. 3-Dehydro-L-gulonate:NAD+ 2-oxidoreductase (3DGUR), EC 1.1.1.130
   3-dehydro-L-gulonate + Nicotinamide adenine dinucleotide phosphate <=> (4R,5S)-4,5,6-trihydroxy-2,3-dioxohexanoate + proton + Nicotinamide adenine dinucleotide phosphate - reduced  (cytosol)
   Genes: ECHM_RS11980 or ECHM_RS11980
   MetaNetX MNXR5409

29. 2,3 dioxo-L-gulonate reductase (DOGULNR), EC 1.1.1.-
   (4R,5S)-4,5,6-trihydroxy-2,3-dioxohexanoate + proton + Nicotinamide adenine dinucleotide - reduced => 3-dehydro-L-gulonate + Nicotinamide adenine dinucleotide  (cytosol)
   Genes: ECHM_RS11980 or ECHM_RS11980
   MetaNetX MNXR1722

Genes: WP_001116472.1, WP_001198717.1, ECHM_RS11980, ECHM_RS16255, ECHM_RS13965, ECHM_RS15255, ECHM_RS16105, ECHM_RS07825, ECHM_RS14440, WP_001199373.1, ECHM_RS11385, ECHM_RS10610, ECHM_RS06370, WP_000151734.1, ECHM_RS20640, ECHM_RS22975, WP_001170646.1, ECHM_RS12265, ECHM_RS16110, WP_000603518.1, ECHM_RS24255, WP_000853959.1, WP_000635525.1, WP_001295424.1, ECHM_RS14435, WP_000187442.1, ECHM_RS08210, WP_001363011.1, ECHM_RS16465, WP_000526706.1, ECHM_RS23155, ECHM_RS14865, WP_001332203.1, ECHM_RS07390, WP_000208194.1, WP_001331680.1, WP_000438582.1, ECHM_RS07395, WP_001274684.1, ECHM_RS06745, ECHM_RS09440, 752789.3.1609_37.peg, 752789.3.2598_38.peg, WP_000888700.1, ECHM_RS06375, WP_000893156.1, ECHM_RS10275, WP_000144110.1, ECHM_RS23285, WP_000854637.1, ECHM_RS20740, WP_000704860.1, WP_001149592.1, ECHM_RS12035, WP_000789976.1, ECHM_RS09610